Selenocompound metabolism in Actinomyces massiliensis 4401292
Subsystem of 1167628.4 (emmamglass/ProbioticsAndWomensHealth), a genome-scale metabolic model of Actinomyces massiliensis 4401292. It holds 6 reactions and 18 genes.
The model file names no subsystems; reactions are grouped by the subsystem or pathway that their identifiers have in BiGG, VMH, KEGG or MetaCyc, so a group may be only a fragment of its pathway.
Gene identifiers with a prefix, such as kfl:Kfla_2740, appear to be sequence matches in KEGG and can belong to other species.

- Selenate + ATP <-> Adenylylselenate + PPi in the cytosol. ATP:selenate adenylyltransferase (EC 2.7.7.4), encoded by kfl:Kfla_2740 or fer:FNB15_04195 or pcay:FRD00_13355 or ard:AXF14_08525 or nio:NITINOP_1277 or ard:AXF14_08530 or cad:Curi_c25190 or trb:HB776_07385.
- 3 NADPH + 4 H+ + Selenite <-> 3 H2O + 3 NADP + Selenide in the cytosol. Hydrogen selenide:NADP+ oxidoreductase (EC 1.8.1.-, 1.8.1.9), encoded by mgi:Mflv_0987 or chy:CHY_0560 or ard:AXF14_04775.
- Methylselenic acid + 2 NADPH + 3 H+ <-> Methaneselenol + 2 H2O + 2 NADP in the cytosol. methaneselenol:NADP+ oxidoreductase (EC 1.8.1.9), encoded by mgi:Mflv_0987 or chy:CHY_0560 or ard:AXF14_04775.
- O-Phosphorylhomoserine + Selenocysteine <-> Phosphate + Selenocystathionine in the cytosol. O-phosphorylhomoserine phosphate-lyase (adding selenocysteine) (EC 2.5.1.48), encoded by actz:CWT12_01025.
- Selenocystathionine + H2O <-> Selenohomocysteine + NH3 + Pyruvate in the cytosol. Selenocystathionine L-homocysteine-lyase (deaminating) (EC 4.4.1.8), encoded by tez:BKM78_06195 or ahw:NCTC11636_00039 or acq:AM609_15045 or soo:FBF35_10265.
- 5-Methyltetrahydropteroyltri-L-glutamate + Selenohomocysteine <-> Tetrahydropteroyltri-L-glutamate + Selenomethionine in the cytosol. 5-methyltetrahydropteroyltri-L-glutamate:L-selenohomocysteine Se-methyltransferase (EC 2.1.1.13, 2.1.1.14), encoded by acq:AM609_00255 or gry:D7I44_01340.